Transport, periplasmatic in Escherichia coli str K 12 substr MG1655 (part 6 of 6)
Subsystem of AGORA2 Escherichia coli str K 12 substr MG1655, a genome-scale metabolic model of Escherichia coli str K 12 substr MG1655, version 2.01. It holds 1162 reactions.

- proton [periplasm] + SCH 57871 Glucuronide [periplasm] -> proton [cytosol] + SCH 57871 Glucuronide [cytosol]. Glucuronate transport in via proton symport SCH 57871 Glucuronide, periplasmatic, no gene assigned.
- SCH 57871 [cytosol] -> SCH 57871 [periplasm]. beta-glucuronidase reaction product export SCH 57871, periplasmatic, no gene assigned.
- SCH 57871 [extracellular space] <-> SCH 57871 [periplasm]. SCH 57871 diffusion extracellular to periplasm, no gene assigned.
- selenite [extracellular space] <-> selenite [periplasm]. selenite diffusion extracellular to periplasm, no gene assigned.
- selenate [extracellular space] <-> selenate [periplasm]. selenate diffusion extracellular to periplasm, no gene assigned.
- D-serine [extracellular space] <-> D-serine [periplasm]. D-serine diffusion extracellular to periplasm, no gene assigned.
- proton [periplasm] + D-serine [periplasm] <-> proton [cytosol] + D-serine [cytosol]. d_Serine transport via proton symport, periplasmatic, no gene assigned.
- L-serine [extracellular space] <-> L-serine [periplasm]. L-serine diffusion extracellular to periplasm, no gene assigned.
- proton [periplasm] + L-serine [periplasm] -> proton [cytosol] + L-serine [cytosol]. Major Facilitator (Mfs) Tcdb:2.A.18.8.1, periplasmatic, no gene assigned.
- L-serine [periplasm] <-> L-serine [cytosol]. Major Facilitator (Mfs) Tcdb:2.A.1.44.1, periplasmatic, no gene assigned.
- Nw 1689 Acyl Glucuronide [extracellular space] <-> Nw 1689 Acyl Glucuronide [periplasm]. Nw 1689 Acyl Glucuronide diffusion extracellular to periplasm, no gene assigned.
- proton [periplasm] + Nw 1689 Acyl Glucuronide [periplasm] -> proton [cytosol] + Nw 1689 Acyl Glucuronide [cytosol]. Glucuronate transport in via proton symport Nw 1689 Acyl Glucuronide, periplasmatic, no gene assigned.
- Nw 1689 (N-Dealkylated Safinamide) [cytosol] -> Nw 1689 (N-Dealkylated Safinamide) [periplasm]. beta-glucuronidase reaction product export Nw 1689 (N-Dealkylated Safinamide), periplasmatic, no gene assigned.
- Nw 1689 (N-Dealkylated Safinamide) [extracellular space] <-> Nw 1689 (N-Dealkylated Safinamide) [periplasm]. Nw 1689 (N-Dealkylated Safinamide) diffusion extracellular to periplasm, no gene assigned.
- Sulfathiazole Glucuronide [extracellular space] <-> Sulfathiazole Glucuronide [periplasm]. Sulfathiazole Glucuronide diffusion extracellular to periplasm, no gene assigned.
- proton [periplasm] + Sulfathiazole Glucuronide [periplasm] -> proton [cytosol] + Sulfathiazole Glucuronide [cytosol]. Glucuronate transport in via proton symport Sulfathiazole Glucuronide, periplasmatic, no gene assigned.
- Sulfathiazole [cytosol] -> Sulfathiazole [periplasm]. beta-glucuronidase reaction product export Sulfathiazole, periplasmatic, no gene assigned.
- Sulfathiazole [extracellular space] <-> Sulfathiazole [periplasm]. Sulfathiazole diffusion extracellular to periplasm, no gene assigned.
- simvastatin-acyl-glucuronide [extracellular space] <-> simvastatin-acyl-glucuronide [periplasm]. simvastatin-acyl-glucuronide diffusion extracellular to periplasm, no gene assigned.
- proton [periplasm] + simvastatin-acyl-glucuronide [periplasm] -> proton [cytosol] + simvastatin-acyl-glucuronide [cytosol]. Glucuronate transport in via proton symport simvastatin-acyl-glucuronide, periplasmatic, no gene assigned.
- 2-Sulfamoylacetylphenol Glucuronide [extracellular space] <-> 2-Sulfamoylacetylphenol Glucuronide [periplasm]. 2-Sulfamoylacetylphenol Glucuronide diffusion extracellular to periplasm, no gene assigned.
- proton [periplasm] + 2-Sulfamoylacetylphenol Glucuronide [periplasm] -> proton [cytosol] + 2-Sulfamoylacetylphenol Glucuronide [cytosol]. Glucuronate transport in via proton symport 2-Sulfamoylacetylphenol Glucuronide, periplasmatic, no gene assigned.
- 2-Sulfamoylacetylphenol [cytosol] -> 2-Sulfamoylacetylphenol [periplasm]. beta-glucuronidase reaction product export 2-Sulfamoylacetylphenol, periplasmatic, no gene assigned.
- 2-Sulfamoylacetylphenol [extracellular space] <-> 2-Sulfamoylacetylphenol [periplasm]. 2-Sulfamoylacetylphenol diffusion extracellular to periplasm, no gene assigned.
- simvastatin dihydroxy acid form [cytosol] -> simvastatin dihydroxy acid form [periplasm]. beta-glucuronidase reaction product export simvastatin dihydroxy acid form, periplasmatic, no gene assigned.
- simvastatin dihydroxy acid form [extracellular space] <-> simvastatin dihydroxy acid form [periplasm]. simvastatin dihydroxy acid form diffusion extracellular to periplasm, no gene assigned.
- SN38 glucuronide [extracellular space] <-> SN38 glucuronide [periplasm]. SN38 glucuronide diffusion extracellular to periplasm, no gene assigned.
- proton [periplasm] + SN38 glucuronide [periplasm] -> proton [cytosol] + SN38 glucuronide [cytosol]. Glucuronate transport in via proton symport SN38 glucuronide, periplasmatic, no gene assigned.
- SN-38 [cytosol] -> SN-38 [periplasm]. beta-glucuronidase reaction product export SN-38 (active metabolite of irinotecan), periplasmatic, no gene assigned.
- SN-38 [extracellular space] <-> SN-38 [periplasm]. SN-38 diffusion extracellular to periplasm, no gene assigned.
- sulfate [extracellular space] <-> sulfate [periplasm]. sulfate diffusion extracellular to periplasm, no gene assigned.
- proton [periplasm] + sulfate [periplasm] <-> proton [cytosol] + sulfate [cytosol]. sulfate transport in via proton symport, periplasmatic, no gene assigned.
- ATP [cytosol] + Water [cytosol] + sulfate [cytosol] -> ADP [cytosol] + proton [cytosol] + hydrogenphosphate [cytosol] + sulfate [periplasm]. Active Transport, periplasmatic, no gene assigned.
- Spermidine [extracellular space] <-> Spermidine [periplasm]. Spermidine diffusion extracellular to periplasm, no gene assigned.
- ATP [cytosol] + Water [cytosol] + Spermidine [periplasm] -> ADP [cytosol] + proton [cytosol] + hydrogenphosphate [cytosol] + Spermidine [cytosol]. spermidine transport via ABC system, periplasmatic (EC 3.6.3.31), no gene assigned.
- Sulfinpyrazone Glucuronide [extracellular space] <-> Sulfinpyrazone Glucuronide [periplasm]. Sulfinpyrazone Glucuronide diffusion extracellular to periplasm, no gene assigned.
- proton [periplasm] + Sulfinpyrazone Glucuronide [periplasm] -> proton [cytosol] + Sulfinpyrazone Glucuronide [cytosol]. Glucuronate transport in via proton symport Sulfinpyrazone Glucuronide, periplasmatic, no gene assigned.
- Sulfinpyrazone Sulfone Glucuronide [extracellular space] <-> Sulfinpyrazone Sulfone Glucuronide [periplasm]. Sulfinpyrazone Sulfone Glucuronide diffusion extracellular to periplasm, no gene assigned.
- proton [periplasm] + Sulfinpyrazone Sulfone Glucuronide [periplasm] -> proton [cytosol] + Sulfinpyrazone Sulfone Glucuronide [cytosol]. Glucuronate transport in via proton symport Sulfinpyrazone Sulfone Glucuronide, periplasmatic, no gene assigned.
- Sulfinpyrazone Sulfone [cytosol] -> Sulfinpyrazone Sulfone [periplasm]. beta-glucuronidase reaction product export Sulfinpyrazone Sulfone, periplasmatic, no gene assigned.
- Sulfinpyrazone Sulfone [extracellular space] <-> Sulfinpyrazone Sulfone [periplasm]. Sulfinpyrazone Sulfone diffusion extracellular to periplasm, no gene assigned.
- Sulfinpyrazone [cytosol] -> Sulfinpyrazone [periplasm]. beta-glucuronidase reaction product export Sulfinpyrazone, periplasmatic, no gene assigned.
- Sulfinpyrazone [extracellular space] <-> Sulfinpyrazone [periplasm]. Sulfinpyrazone diffusion extracellular to periplasm, no gene assigned.
- Sulfasalazine [extracellular space] <-> Sulfasalazine [periplasm]. Sulfasalazine diffusion extracellular to periplasm, no gene assigned.
- proton [periplasm] + Sulfasalazine [periplasm] <-> proton [cytosol] + Sulfasalazine [cytosol]. Sulfasalazine transport via proton symport, periplasmatic, no gene assigned.
- Sitagliptin M3 (Ether Glucuronide Conjugate Of A Hydroxylated Derivative) [extracellular space] <-> Sitagliptin M3 (Ether Glucuronide Conjugate Of A Hydroxylated Derivative) [periplasm]. Sitagliptin M3 (Ether Glucuronide Conjugate Of A Hydroxylated Derivative) diffusion extracellular to periplasm, no gene assigned.
- proton [periplasm] + Sitagliptin M3 (Ether Glucuronide Conjugate Of A Hydroxylated Derivative) [periplasm] -> proton [cytosol] + Sitagliptin M3 (Ether Glucuronide Conjugate Of A Hydroxylated Derivative) [cytosol]. Glucuronate transport in via proton symport Sitagliptin M3 (Ether Glucuronide Conjugate Of A Hydroxylated Derivative), periplasm... <Preview truncated at 128 characters>, no gene assigned.
- Sitagliptin M4 (N-Carbomyl Glucuronide Conjugate) [extracellular space] <-> Sitagliptin M4 (N-Carbomyl Glucuronide Conjugate) [periplasm]. Sitagliptin M4 (N-Carbomyl Glucuronide Conjugate) diffusion extracellular to periplasm, no gene assigned.
- proton [periplasm] + Sitagliptin M4 (N-Carbomyl Glucuronide Conjugate) [periplasm] -> proton [cytosol] + Sitagliptin M4 (N-Carbomyl Glucuronide Conjugate) [cytosol]. Glucuronate transport in via proton symport Sitagliptin M4 (N-Carbomyl Glucuronide Conjugate), periplasmatic, no gene assigned.
- Sitagliptin [cytosol] -> Sitagliptin [periplasm]. beta-glucuronidase reaction product export Sitagliptin, periplasmatic, no gene assigned.
- Sitagliptin [extracellular space] <-> Sitagliptin [periplasm]. Sitagliptin diffusion extracellular to periplasm, no gene assigned.
- Sucrose [extracellular space] <-> Sucrose [periplasm]. Sucrose diffusion extracellular to periplasm, no gene assigned.
- Phosphoenolpyruvate [cytosol] + Sucrose [periplasm] -> Pyruvate [cytosol] + Sucrose 6-phosphate [cytosol]. sucrose transport via PEP:Pyr PTS, periplasmatic, no gene assigned.
- sulfoacetate [extracellular space] <-> sulfoacetate [periplasm]. sulfoacetate diffusion extracellular to periplasm, no gene assigned.
- ATP [cytosol] + Water [cytosol] + sulfoacetate [periplasm] -> ADP [cytosol] + proton [cytosol] + hydrogenphosphate [cytosol] + sulfoacetate [cytosol]. sulfoacetate transport via ABC system, periplasmatic, no gene assigned.
- Sulfapyridine [extracellular space] <-> Sulfapyridine [periplasm]. Sulfapyridine diffusion extracellular to periplasm, no gene assigned.
- proton [periplasm] + Sulfapyridine [periplasm] <-> proton [cytosol] + Sulfapyridine [cytosol]. Sulfapyridine transport via proton symport, periplasmatic, no gene assigned.
- S-4-Hydroxywarfarin Glucuronate [extracellular space] <-> S-4-Hydroxywarfarin Glucuronate [periplasm]. S-4-Hydroxywarfarin Glucuronate diffusion extracellular to periplasm, no gene assigned.
- S-4-Hydroxywarfarin Glucuronate [periplasm] + proton [periplasm] -> S-4-Hydroxywarfarin Glucuronate [cytosol] + proton [cytosol]. Glucuronate transport in via proton symport S-4-Hydroxywarfarin Glucuronate, periplasmatic, no gene assigned.
- S-4-Hydroxywarfarin [cytosol] -> S-4-Hydroxywarfarin [periplasm]. beta-glucuronidase reaction product export S-4-Hydroxywarfarin, periplasmatic, no gene assigned.
- S-4-Hydroxywarfarin [extracellular space] <-> S-4-Hydroxywarfarin [periplasm]. S-4-Hydroxywarfarin diffusion extracellular to periplasm, no gene assigned.
- S-6-Hydroxywarfarin Glucuronate [extracellular space] <-> S-6-Hydroxywarfarin Glucuronate [periplasm]. S-6-Hydroxywarfarin Glucuronate diffusion extracellular to periplasm, no gene assigned.
- S-6-Hydroxywarfarin Glucuronate [periplasm] + proton [periplasm] -> S-6-Hydroxywarfarin Glucuronate [cytosol] + proton [cytosol]. Glucuronate transport in via proton symport S-6-Hydroxywarfarin Glucuronate, periplasmatic, no gene assigned.
- S-6-Hydroxywarfarin [cytosol] -> S-6-Hydroxywarfarin [periplasm]. beta-glucuronidase reaction product export S-6-Hydroxywarfarin, periplasmatic, no gene assigned.
- S-6-Hydroxywarfarin [extracellular space] <-> S-6-Hydroxywarfarin [periplasm]. S-6-Hydroxywarfarin diffusion extracellular to periplasm, no gene assigned.
- 1,2,4-Triaminobenzene [extracellular space] <-> 1,2,4-Triaminobenzene [periplasm]. 1,2,4-Triaminobenzene diffusion extracellular to periplasm, no gene assigned.
- proton [periplasm] + 1,2,4-Triaminobenzene [periplasm] <-> proton [cytosol] + 1,2,4-Triaminobenzene [cytosol]. 1 2 4-Triaminobenzene transport via proton symport, periplasmatic, no gene assigned.
- D-Tagaturonate [extracellular space] <-> D-Tagaturonate [periplasm]. D-Tagaturonate diffusion extracellular to periplasm, no gene assigned.
- ATP [cytosol] + Water [cytosol] + D-Tagaturonate [periplasm] -> ADP [cytosol] + proton [cytosol] + hydrogenphosphate [cytosol] + D-Tagaturonate [cytosol]. D-Tagaturonate transport via ABC system, periplasmatic, no gene assigned.
- N-(2-Methyl-3-Chlorophenyl)-Anthranilic Acid [extracellular space] <-> N-(2-Methyl-3-Chlorophenyl)-Anthranilic Acid [periplasm]. N-(2-Methyl-3-Chlorophenyl)-Anthranilic Acid diffusion extracellular to periplasm, no gene assigned.
- proton [periplasm] + N-(2-Methyl-3-Chlorophenyl)-Anthranilic Acid [periplasm] -> proton [cytosol] + N-(2-Methyl-3-Chlorophenyl)-Anthranilic Acid [cytosol]. Glucuronate transport in via proton symport N-(2-Methyl-3-Chlorophenyl)-Anthranilic Acid, periplasmatic, no gene assigned.
- Taurine [extracellular space] <-> Taurine [periplasm]. Taurine diffusion extracellular to periplasm, no gene assigned.
- ATP [cytosol] + Water [cytosol] + Taurine [periplasm] -> ADP [cytosol] + proton [cytosol] + hydrogenphosphate [cytosol] + Taurine [cytosol]. taurine transport via ABC system, periplasmatic (EC 3.6.3.36), no gene assigned.
- Troglitazone Glucuronide [extracellular space] <-> Troglitazone Glucuronide [periplasm]. Troglitazone Glucuronide diffusion extracellular to periplasm, no gene assigned.
- proton [periplasm] + Troglitazone Glucuronide [periplasm] -> proton [cytosol] + Troglitazone Glucuronide [cytosol]. Glucuronate transport in via proton symport Troglitazone Glucuronide, periplasmatic, no gene assigned.
- Troglitazone [cytosol] -> Troglitazone [periplasm]. beta-glucuronidase reaction product export Troglitazone, periplasmatic, no gene assigned.
- Troglitazone [extracellular space] <-> Troglitazone [periplasm]. Troglitazone diffusion extracellular to periplasm, no gene assigned.
- 5,6,7,8-Tetrahydrofolate [cytosol] -> 5,6,7,8-Tetrahydrofolate [periplasm]. Tetrahydrofolate secretion, periplasmatic, no gene assigned.
- 5,6,7,8-Tetrahydrofolate [extracellular space] <-> 5,6,7,8-Tetrahydrofolate [periplasm]. 5,6,7,8-Tetrahydrofolate diffusion extracellular to periplasm, no gene assigned.
- Thiamin [extracellular space] <-> Thiamin [periplasm]. Thiamin diffusion extracellular to periplasm, no gene assigned.
- ATP [cytosol] + Water [cytosol] + Thiamin [periplasm] -> ADP [cytosol] + proton [cytosol] + hydrogenphosphate [cytosol] + Thiamin [cytosol]. thiamine transport via ABC system, periplasmatic, no gene assigned.
- Thiamin [cytosol] -> Thiamin [periplasm]. Thiamine export via diffusion, periplasmatic, no gene assigned.
- L-threonine [extracellular space] <-> L-threonine [periplasm]. L-threonine diffusion extracellular to periplasm, no gene assigned.
- proton [periplasm] + L-threonine [periplasm] <-> proton [cytosol] + L-threonine [cytosol]. L-threonine reversible transport via proton symport, periplasmatic, no gene assigned.
- thiomethyl-sulphoxide-conjugate-acetaminophen [cytosol] -> thiomethyl-sulphoxide-conjugate-acetaminophen [periplasm]. beta-glucuronidase reaction product export thiomethyl-sulphoxide-conjugate-acetaminophen, periplasmatic, no gene assigned.
- thiomethyl-sulphoxide-conjugate-acetaminophen [extracellular space] <-> thiomethyl-sulphoxide-conjugate-acetaminophen [periplasm]. thiomethyl-sulphoxide-conjugate-acetaminophen diffusion extracellular to periplasm, no gene assigned.
- Thymidine [extracellular space] <-> Thymidine [periplasm]. Thymidine diffusion extracellular to periplasm, no gene assigned.
- proton [periplasm] + Thymidine [periplasm] <-> proton [cytosol] + Thymidine [cytosol]. Thymidine Transport in via Proton Symport Reversible, periplasmatic, no gene assigned.
- Sodium [periplasm] + Thymidine [periplasm] -> Sodium [cytosol] + Thymidine [cytosol]. Thymidine Transport in via Sodium Symport, periplasmatic, no gene assigned.
- Tolfenamic Acid 1A [cytosol] -> Tolfenamic Acid 1A [periplasm]. beta-glucuronidase reaction product export Tolfenamic Acid 1A, periplasmatic, no gene assigned.
- Tolfenamic Acid 1A [extracellular space] <-> Tolfenamic Acid 1A [periplasm]. Tolfenamic Acid 1A diffusion extracellular to periplasm, no gene assigned.
- Tolfenamic Acid 1B [cytosol] -> Tolfenamic Acid 1B [periplasm]. beta-glucuronidase reaction product export Tolfenamic Acid 1B, periplasmatic, no gene assigned.
- Tolfenamic Acid 1B [extracellular space] <-> Tolfenamic Acid 1B [periplasm]. Tolfenamic Acid 1B diffusion extracellular to periplasm, no gene assigned.
- Tolfenamic Acid 1X [cytosol] -> Tolfenamic Acid 1X [periplasm]. beta-glucuronidase reaction product export Tolfenamic Acid 1X, periplasmatic, no gene assigned.
- Tolfenamic Acid 1X [extracellular space] <-> Tolfenamic Acid 1X [periplasm]. Tolfenamic Acid 1X diffusion extracellular to periplasm, no gene assigned.
- Tolfenamic Acid 2A [cytosol] -> Tolfenamic Acid 2A [periplasm]. beta-glucuronidase reaction product export Tolfenamic Acid 2A, periplasmatic, no gene assigned.
- Tolfenamic Acid 2A [extracellular space] <-> Tolfenamic Acid 2A [periplasm]. Tolfenamic Acid 2A diffusion extracellular to periplasm, no gene assigned.
- Tolfenamic Acid 2 [cytosol] -> Tolfenamic Acid 2 [periplasm]. beta-glucuronidase reaction product export Tolfenamic Acid 2, periplasmatic, no gene assigned.
- Tolfenamic Acid 2 [extracellular space] <-> Tolfenamic Acid 2 [periplasm]. Tolfenamic Acid 2 diffusion extracellular to periplasm, no gene assigned.
- Tolfenamic Acid 3 [cytosol] -> Tolfenamic Acid 3 [periplasm]. beta-glucuronidase reaction product export Tolfenamic Acid 3, periplasmatic, no gene assigned.
- Tolfenamic Acid 3 [extracellular space] <-> Tolfenamic Acid 3 [periplasm]. Tolfenamic Acid 3 diffusion extracellular to periplasm, no gene assigned.
- Tolfenamic Acid 4 [cytosol] -> Tolfenamic Acid 4 [periplasm]. beta-glucuronidase reaction product export Tolfenamic Acid 4, periplasmatic, no gene assigned.
- Tolfenamic Acid 4 [extracellular space] <-> Tolfenamic Acid 4 [periplasm]. Tolfenamic Acid 4 diffusion extracellular to periplasm, no gene assigned.
- N-(2-Hydroxymethyl-3-Chlorophenyl)-Anthranilic Acid [extracellular space] <-> N-(2-Hydroxymethyl-3-Chlorophenyl)-Anthranilic Acid [periplasm]. N-(2-Hydroxymethyl-3-Chlorophenyl)-Anthranilic Acid  diffusion extracellular to periplasm, no gene assigned.
- proton [periplasm] + N-(2-Hydroxymethyl-3-Chlorophenyl)-Anthranilic Acid [periplasm] -> proton [cytosol] + N-(2-Hydroxymethyl-3-Chlorophenyl)-Anthranilic Acid [cytosol]. Glucuronate transport in via proton symport N-(2-Hydroxymethyl-3-Chlorophenyl)-Anthranilic Acid, periplasmatic, no gene assigned.
- N-(2-Hydroxymethyl-3-Chloro-4-Hydroxyphenyl)-Anthranilic Acid [extracellular space] <-> N-(2-Hydroxymethyl-3-Chloro-4-Hydroxyphenyl)-Anthranilic Acid [periplasm]. N-(2-Hydroxymethyl-3-Chloro-4-Hydroxyphenyl)-Anthranilic Acid  diffusion extracellular to periplasm, no gene assigned.
- proton [periplasm] + N-(2-Hydroxymethyl-3-Chloro-4-Hydroxyphenyl)-Anthranilic Acid [periplasm] -> proton [cytosol] + N-(2-Hydroxymethyl-3-Chloro-4-Hydroxyphenyl)-Anthranilic Acid [cytosol]. Glucuronate transport in via proton symport N-(2-Hydroxymethyl-3-Chloro-4-Hydroxyphenyl)-Anthranilic Acid, periplasmatic, no gene assigned.
- N-(2-Formyl-3-Chlorophenyl) Anthranilic Acid [extracellular space] <-> N-(2-Formyl-3-Chlorophenyl) Anthranilic Acid [periplasm]. N-(2-Formyl-3-Chlorophenyl) Anthranilic Acid  diffusion extracellular to periplasm, no gene assigned.
- proton [periplasm] + N-(2-Formyl-3-Chlorophenyl) Anthranilic Acid [periplasm] -> proton [cytosol] + N-(2-Formyl-3-Chlorophenyl) Anthranilic Acid [cytosol]. Glucuronate transport in via proton symport N-(2-Formyl-3-Chlorophenyl) Anthranilic Acid, periplasmatic, no gene assigned.
- Tolfenamic Acid M4A [extracellular space] <-> Tolfenamic Acid M4A [periplasm]. Tolfenamic Acid M4A diffusion extracellular to periplasm, no gene assigned.
- proton [periplasm] + Tolfenamic Acid M4A [periplasm] -> proton [cytosol] + Tolfenamic Acid M4A [cytosol]. Glucuronate transport in via proton symport Tolfenamic Acid M4A, periplasmatic, no gene assigned.
- N-(2-Methyl-3- Chloro-4-Hydroxyphenyl)-Anthranilic Acid [extracellular space] <-> N-(2-Methyl-3- Chloro-4-Hydroxyphenyl)-Anthranilic Acid [periplasm]. N-(2-Methyl-3- Chloro-4-Hydroxyphenyl)-Anthranilic Acid  diffusion extracellular to periplasm, no gene assigned.
- proton [periplasm] + N-(2-Methyl-3- Chloro-4-Hydroxyphenyl)-Anthranilic Acid [periplasm] -> proton [cytosol] + N-(2-Methyl-3- Chloro-4-Hydroxyphenyl)-Anthranilic Acid [cytosol]. Glucuronate transport in via proton symport N-(2-Methyl-3- Chloro-4-Hydroxyphenyl)-Anthranilic Acid, periplasmatic, no gene assigned.
- Tolfenamic Acid M5A [extracellular space] <-> Tolfenamic Acid M5A [periplasm]. Tolfenamic Acid M5A diffusion extracellular to periplasm, no gene assigned.
- proton [periplasm] + Tolfenamic Acid M5A [periplasm] -> proton [cytosol] + Tolfenamic Acid M5A [cytosol]. Glucuronate transport in via proton symport Tolfenamic Acid M5A, periplasmatic, no gene assigned.
- Tolfenamic Acid M5B [extracellular space] <-> Tolfenamic Acid M5B [periplasm]. Tolfenamic Acid M5B diffusion extracellular to periplasm, no gene assigned.
- proton [periplasm] + Tolfenamic Acid M5B [periplasm] -> proton [cytosol] + Tolfenamic Acid M5B [cytosol]. Glucuronate transport in via proton symport Tolfenamic Acid M5B, periplasmatic, no gene assigned.
- N-(2-Methyl-3-Chloro-5-Hydroxyphenyl)-Anthranilic Acid [extracellular space] <-> N-(2-Methyl-3-Chloro-5-Hydroxyphenyl)-Anthranilic Acid [periplasm]. N-(2-Methyl-3-Chloro-5-Hydroxyphenyl)-Anthranilic Acid  diffusion extracellular to periplasm, no gene assigned.
- proton [periplasm] + N-(2-Methyl-3-Chloro-5-Hydroxyphenyl)-Anthranilic Acid [periplasm] -> proton [cytosol] + N-(2-Methyl-3-Chloro-5-Hydroxyphenyl)-Anthranilic Acid [cytosol]. Glucuronate transport in via proton symport N-(2-Methyl-3-Chloro-5-Hydroxyphenyl)-Anthranilic Acid, periplasmatic, no gene assigned.
- N-(2-Methyl-3-Chloro-5-Hydroxyphenyl)-Anthranilic Acid [cytosol] -> N-(2-Methyl-3-Chloro-5-Hydroxyphenyl)-Anthranilic Acid [periplasm]. beta-glucuronidase reaction product export N-(2-Methyl-3-Chloro-5-Hydroxyphenyl)-Anthranilic Acid, periplasmatic, no gene assigned.
- N-(2-Carboxy-3-Chlorophenyl)-Anthranilic Acid [extracellular space] <-> N-(2-Carboxy-3-Chlorophenyl)-Anthranilic Acid [periplasm]. N-(2-Carboxy-3-Chlorophenyl)-Anthranilic Acid  diffusion extracellular to periplasm, no gene assigned.
- proton [periplasm] + N-(2-Carboxy-3-Chlorophenyl)-Anthranilic Acid [periplasm] -> proton [cytosol] + N-(2-Carboxy-3-Chlorophenyl)-Anthranilic Acid [cytosol]. Glucuronate transport in via proton symport N-(2-Carboxy-3-Chlorophenyl)-Anthranilic Acid, periplasmatic, no gene assigned.
- N-(2-Methyl-3-Chloro-4-Metoxyphenyl)-Anthranilic Acid [extracellular space] <-> N-(2-Methyl-3-Chloro-4-Metoxyphenyl)-Anthranilic Acid [periplasm]. N-(2-Methyl-3-Chloro-4-Metoxyphenyl)-Anthranilic Acid  diffusion extracellular to periplasm, no gene assigned.
- proton [periplasm] + N-(2-Methyl-3-Chloro-4-Metoxyphenyl)-Anthranilic Acid [periplasm] -> proton [cytosol] + N-(2-Methyl-3-Chloro-4-Metoxyphenyl)-Anthranilic Acid [cytosol]. Glucuronate transport in via proton symport N-(2-Methyl-3-Chloro-4-Metoxyphenyl)-Anthranilic Acid, periplasmatic, no gene assigned.
- Tolfenamic Acid [cytosol] -> Tolfenamic Acid [periplasm]. beta-glucuronidase reaction product export Tolfenamic Acid, periplasmatic, no gene assigned.
- Tolfenamic Acid [extracellular space] <-> Tolfenamic Acid [periplasm]. Tolfenamic Acid diffusion extracellular to periplasm, no gene assigned.
- Telmisartan Glucuronide [extracellular space] <-> Telmisartan Glucuronide [periplasm]. Telmisartan Glucuronide diffusion extracellular to periplasm, no gene assigned.
- proton [periplasm] + Telmisartan Glucuronide [periplasm] -> proton [cytosol] + Telmisartan Glucuronide [cytosol]. Glucuronate transport in via proton symport Telmisartan Glucuronide, periplasmatic, no gene assigned.
- Telmisartan [cytosol] -> Telmisartan [periplasm]. beta-glucuronidase reaction product export Telmisartan, periplasmatic, no gene assigned.
- Telmisartan [extracellular space] <-> Telmisartan [periplasm]. Telmisartan diffusion extracellular to periplasm, no gene assigned.
- thiomethyl-conjugate-acetaminophen [cytosol] -> thiomethyl-conjugate-acetaminophen [periplasm]. beta-glucuronidase reaction product export thiomethyl-conjugate-acetaminophen, periplasmatic, no gene assigned.
- thiomethyl-conjugate-acetaminophen [extracellular space] <-> thiomethyl-conjugate-acetaminophen [periplasm]. thiomethyl-conjugate-acetaminophen diffusion extracellular to periplasm, no gene assigned.
- Trimethylamine N-oxide [extracellular space] <-> Trimethylamine N-oxide [periplasm]. Trimethylamine N-oxide diffusion extracellular to periplasm, no gene assigned.
- trimethylamine [extracellular space] <-> trimethylamine [periplasm]. trimethylamine diffusion extracellular to periplasm, no gene assigned.
- Tolcapone N-Acetyl Amino Glucuronide [extracellular space] <-> Tolcapone N-Acetyl Amino Glucuronide [periplasm]. Tolcapone N-Acetyl Amino Glucuronide diffusion extracellular to periplasm, no gene assigned.
- proton [periplasm] + Tolcapone N-Acetyl Amino Glucuronide [periplasm] -> proton [cytosol] + Tolcapone N-Acetyl Amino Glucuronide [cytosol]. Glucuronate transport in via proton symport Tolcapone N-Acetyl Amino Glucuronide, periplasmatic, no gene assigned.
- Tolcapone N-Acetyl Amino Metabolite [cytosol] -> Tolcapone N-Acetyl Amino Metabolite [periplasm]. beta-glucuronidase reaction product export Tolcapone N-Acetyl Amino Metabolite, periplasmatic, no gene assigned.
- Tolcapone N-Acetyl Amino Metabolite [extracellular space] <-> Tolcapone N-Acetyl Amino Metabolite [periplasm]. Tolcapone N-Acetyl Amino Metabolite diffusion extracellular to periplasm, no gene assigned.
- Tolcapone Amine Glucuronide [extracellular space] <-> Tolcapone Amine Glucuronide [periplasm]. Tolcapone Amine Glucuronide diffusion extracellular to periplasm, no gene assigned.
- proton [periplasm] + Tolcapone Amine Glucuronide [periplasm] -> proton [cytosol] + Tolcapone Amine Glucuronide [cytosol]. Glucuronate transport in via proton symport Tolcapone Amine Glucuronide, periplasmatic, no gene assigned.
- Tolcapone Amine Derivative [cytosol] -> Tolcapone Amine Derivative [periplasm]. beta-glucuronidase reaction product export Tolcapone Amine Derivative, periplasmatic, no gene assigned.
- Tolcapone Amine Derivative [extracellular space] <-> Tolcapone Amine Derivative [periplasm]. Tolcapone Amine Derivative diffusion extracellular to periplasm, no gene assigned.
- Tolcapone 3-Beta-D-Glucuronide [extracellular space] <-> Tolcapone 3-Beta-D-Glucuronide [periplasm]. Tolcapone 3-Beta-D-Glucuronide diffusion extracellular to periplasm, no gene assigned.
- proton [periplasm] + Tolcapone 3-Beta-D-Glucuronide [periplasm] -> proton [cytosol] + Tolcapone 3-Beta-D-Glucuronide [cytosol]. Glucuronate transport in via proton symport Tolcapone 3-Beta-D-Glucuronide, periplasmatic, no gene assigned.
- Tolcapone [cytosol] -> Tolcapone [periplasm]. beta-glucuronidase reaction product export Tolcapone?Ñ?è, periplasmatic, no gene assigned.
- Tolcapone [extracellular space] <-> Tolcapone [periplasm]. Tolcapone?Ñ?è diffusion extracellular to periplasm, no gene assigned.
- Tempol Hydroxylamine [cytosol] -> Tempol Hydroxylamine [periplasm]. beta-glucuronidase reaction product export Tempol Hydroxylamine, periplasmatic, no gene assigned.
- Tempol Hydroxylamine [extracellular space] <-> Tempol Hydroxylamine [periplasm]. Tempol Hydroxylamine diffusion extracellular to periplasm, no gene assigned.
- Tempol 1-O-Glucuronide And 4-O-Glucoside [extracellular space] <-> Tempol 1-O-Glucuronide And 4-O-Glucoside [periplasm]. Tempol 1-O-Glucuronide And 4-O-Glucoside diffusion extracellular to periplasm, no gene assigned.
- proton [periplasm] + Tempol 1-O-Glucuronide And 4-O-Glucoside [periplasm] -> proton [cytosol] + Tempol 1-O-Glucuronide And 4-O-Glucoside [cytosol]. Glucuronate transport in via proton symport Tempol 1-O-Glucuronide And 4-O-Glucoside, periplasmatic, no gene assigned.
- Tempol 4-O-Glucuronide [extracellular space] <-> Tempol 4-O-Glucuronide [periplasm]. Tempol 4-O-Glucuronide diffusion extracellular to periplasm, no gene assigned.
- proton [periplasm] + Tempol 4-O-Glucuronide [periplasm] -> proton [cytosol] + Tempol 4-O-Glucuronide [cytosol]. Glucuronate transport in via proton symport Tempol 4-O-Glucuronide, periplasmatic, no gene assigned.
- Tempol 4-O-Glucoside [cytosol] -> Tempol 4-O-Glucoside [periplasm]. beta-glucuronidase reaction product export Tempol 4-O-Glucoside, periplasmatic, no gene assigned.
- Tempol 4-O-Glucoside [extracellular space] <-> Tempol 4-O-Glucoside [periplasm]. Tempol 4-O-Glucoside diffusion extracellular to periplasm, no gene assigned.
- Trehalose [extracellular space] <-> Trehalose [periplasm]. Trehalose diffusion extracellular to periplasm, no gene assigned.
- Phosphoenolpyruvate [cytosol] + Trehalose [periplasm] -> Pyruvate [cytosol] + alpha,alpha-Trehalose 6-phosphate [cytosol]. trehalose transport via PEP:Pyr PTS, periplasmatic (EC 2.7.1.69), no gene assigned.
- L-tryptophan [extracellular space] <-> L-tryptophan [periplasm]. L-tryptophan diffusion extracellular to periplasm, no gene assigned.
- proton [periplasm] + L-tryptophan [periplasm] <-> proton [cytosol] + L-tryptophan [cytosol]. L-tryptophan reversible transport via proton symport, periplasmatic, no gene assigned.
- thiomethyl-sulphoxide-acetaminophen-glucuronide [extracellular space] <-> thiomethyl-sulphoxide-acetaminophen-glucuronide [periplasm]. thiomethyl-sulphoxide-acetaminophen-glucuronide diffusion extracellular to periplasm, no gene assigned.
- proton [periplasm] + thiomethyl-sulphoxide-acetaminophen-glucuronide [periplasm] -> proton [cytosol] + thiomethyl-sulphoxide-acetaminophen-glucuronide [cytosol]. Glucuronate transport in via proton symport thiomethyl-sulphoxide-acetaminophen-glucuronide, periplasmatic, no gene assigned.
- thiosulfate(2-) [extracellular space] <-> thiosulfate(2-) [periplasm]. thiosulfate(2-) diffusion extracellular to periplasm, no gene assigned.
- ATP [cytosol] + Water [cytosol] + thiosulfate(2-) [periplasm] -> ADP [cytosol] + proton [cytosol] + hydrogenphosphate [cytosol] + thiosulfate(2-) [cytosol]. thiosulfate transport via ABC system, periplasmatic (EC 3.6.3.25), no gene assigned.
- tetradecanoate (n-C14:0) [extracellular space] <-> tetradecanoate (n-C14:0) [periplasm]. tetradecanoate (n-C14:0) diffusion extracellular to periplasm, no gene assigned.
- proton [periplasm] + tetradecanoate (n-C14:0) [periplasm] -> proton [cytosol] + tetradecanoate (n-C14:0) [cytosol]. Tetradecanoate transport via proton symport, periplasmatic, no gene assigned.
- L-tyrosine [extracellular space] <-> L-tyrosine [periplasm]. L-tyrosine diffusion extracellular to periplasm, no gene assigned.
- proton [periplasm] + L-tyrosine [periplasm] <-> proton [cytosol] + L-tyrosine [cytosol]. L-tyrosine reversible transport via proton symport, periplasmatic, no gene assigned.
- uracil [extracellular space] <-> uracil [periplasm]. uracil diffusion extracellular to periplasm, no gene assigned.
- proton [periplasm] + uracil [periplasm] -> proton [cytosol] + uracil [cytosol]. uracil transport in via proton symport, periplasmatic, no gene assigned.
- Urea [extracellular space] <-> Urea [periplasm]. Urea diffusion extracellular to periplasm, no gene assigned.
- Urea [periplasm] <-> Urea [cytosol]. Urea Transport via Facilitate Diffusion, periplasmatic, no gene assigned.
- Uridine [extracellular space] <-> Uridine [periplasm]. Uridine diffusion extracellular to periplasm, no gene assigned.
- proton [periplasm] + Uridine [periplasm] -> proton [cytosol] + Uridine [cytosol]. uridine transport in via proton symport, periplasmatic, no gene assigned.
- Sodium [periplasm] + Uridine [periplasm] -> Sodium [cytosol] + Uridine [cytosol]. Uridine Transport in via Sodium Symport, periplasmatic, no gene assigned.
- L-valine [extracellular space] <-> L-valine [periplasm]. L-valine diffusion extracellular to periplasm, no gene assigned.
- ATP [cytosol] + Water [cytosol] + L-valine [periplasm] -> ADP [cytosol] + proton [cytosol] + hydrogenphosphate [cytosol] + L-valine [cytosol]. L-valine transport via ABC system, periplasmatic, no gene assigned.
- proton [periplasm] + L-valine [periplasm] <-> proton [cytosol] + L-valine [cytosol]. L-valine reversible transport via proton symport, periplasmatic, no gene assigned.
- Xanthine [extracellular space] <-> Xanthine [periplasm]. Xanthine diffusion extracellular to periplasm, no gene assigned.
- proton [periplasm] + Xanthine [periplasm] -> proton [cytosol] + Xanthine [cytosol]. xanthine transport in via proton symport, periplasmatic, no gene assigned.
- xanthosine [extracellular space] <-> xanthosine [periplasm]. xanthosine diffusion extracellular to periplasm, no gene assigned.
- proton [periplasm] + xanthosine [periplasm] <-> proton [cytosol] + xanthosine [cytosol]. Xanthosine transport via proton symport (periplasm), periplasmatic, no gene assigned.
- aldehydo-D-xylose [extracellular space] <-> aldehydo-D-xylose [periplasm]. aldehydo-D-xylose diffusion extracellular to periplasm, no gene assigned.
- ATP [cytosol] + Water [cytosol] + aldehydo-D-xylose [periplasm] -> ADP [cytosol] + proton [cytosol] + hydrogenphosphate [cytosol] + aldehydo-D-xylose [cytosol]. D-xylose transport via ABC system, periplasmatic, no gene assigned.
- aldehydo-D-xylose [periplasm] <-> aldehydo-D-xylose [cytosol]. D-Xylose Reversible Transport, periplasmatic, no gene assigned.
- Zinc [extracellular space] <-> Zinc [periplasm]. Zinc diffusion extracellular to periplasm, no gene assigned.
- ATP [cytosol] + Water [cytosol] + Zinc [periplasm] -> ADP [cytosol] + proton [cytosol] + hydrogenphosphate [cytosol] + Zinc [cytosol]. zinc transport via ABC system, periplasmatic (EC 3.6.3.5), no gene assigned.